Model Exported from COBRA Toolbox (emilpaulitz/PCM): MetaCyc:inosine-5'-phosphate biosynthesis II
Organism: Arabidopsis thaliana
8 reactions and 5 genes.

1. PIMCAR carboxy-lyase, EC 4.1.1.21
   5-Aminoimidazole ribonucleotide + CO2, carbon dioxide + 0.251631 prot_Q84TI2 -> H+, proton + 5-amino-1-(5-phosphonato-D-ribosyl)imidazolium-4-carboxylate  (chloroplast)
   Genes: AT2G37690

2. 1-(5-phospho-D-ribosyl)-5-amino-4-imidazolecarboxylate carboxy-lyase, EC 4.1.1.21
   H+, proton + 5-amino-1-(5-phosphonato-D-ribosyl)imidazolium-4-carboxylate + 0.251631 prot_Q84TI2 -> 5-Aminoimidazole ribonucleotide + CO2, carbon dioxide  (chloroplast)
   Genes: AT2G37690

3. 1-(5-phospho-D-ribosyl)-5-amino-4-imidazolecarboxylate carboxy-lyase (reversible), EC 4.1.1.21
   5-Aminoimidazole ribonucleotide + CO2, carbon dioxide + 0.251631 prot_Q84TI2 -> H+, proton + 5-amino-1-(5-phosphonato-D-ribosyl)imidazolium-4-carboxylate  (chloroplast)
   Genes: AT2G37690

4. SAICAR synthetase, EC 6.3.2.6
   Adenosine 5-triphosphate + Aspartate + 5-amino-1-(5-phosphonato-D-ribosyl)imidazolium-4-carboxylate + 0.165271 prot_P38025 -> Adenosine 5-diphosphate + Orthophosphate + 2 H+, proton + (2S)-2-[5-amino-1-(5-O-phosphonato-beta-D-ribosyl)imidazole-4-carboxamido]succinate  (chloroplast)
   Genes: PUR7

5. 1-(5'-phosphoribosyl)-5-amino-4-(N-succinocarboxamide)-imidazole AMP-lyase, EC 4.3.2.2
   (2S)-2-[5-amino-1-(5-O-phosphonato-beta-D-ribosyl)imidazole-4-carboxamido]succinate + 2.14259 prot_F4I1L9 -> 5-amino-1-(5-phospho-D-ribosyl)imidazole-4-carboxamide + Fumarate  (chloroplast)
   Genes: AT1G36280

6. 1-(5'-phosphoribosyl)-5-amino-4-(N-succinocarboxamide)-imidazole AMP-lyase, EC 4.3.2.2
   (2S)-2-[5-amino-1-(5-O-phosphonato-beta-D-ribosyl)imidazole-4-carboxamido]succinate + 2.21322 prot_Q8RY94 -> 5-amino-1-(5-phospho-D-ribosyl)imidazole-4-carboxamide + Fumarate  (chloroplast)
   Genes: AT4G18440

7. IMP 1,2-hydrolase (decyclizing), EC 3.5.4.10
   H2O, water + Inosine 5-Monophosphate + 1.9209 prot_O64767 -> 5-Formamidoimidazole-4-carboxamide ribotide  (chloroplast)
   Genes: AT2G35040

8. IMP 1,2-hydrolase (decyclizing) (reversible), EC 3.5.4.10
   5-Formamidoimidazole-4-carboxamide ribotide + 1.9209 prot_O64767 -> H2O, water + Inosine 5-Monophosphate  (chloroplast)
   Genes: AT2G35040

Genes: AT2G37690, AT2G35040, AT1G36280, AT4G18440, PUR7